Lactobacillus plantarum strain ATCC 8014 (Tjmoutinho/Lactobacillus): Atrazine degradation
Organism: Lactiplantibacillus plantarum
4 reactions and 3 genes.
The model file names no subsystems; reactions are grouped by the subsystem or pathway that their identifiers have in BiGG, VMH, KEGG or MetaCyc, so a group may be only a fragment of its pathway.

reaction | equation | compartment | EC | gene rule | PMID
rxn04779 | H2O + H+ + Cyromazine ⇌ NH3 + N-Cyclopropylammeline | cytosol | 3.5.4.- | 1590_._586_._peg_._619 | -
rxn04780 | H2O + H+ + N-Cyclopropylammeline ⇌ NH3 + N-Cyclopropylammelide | cytosol | 3.5.4.- | 1590_._586_._peg_._619 | -
rxn04781 | H2O + H+ + N-Cyclopropylammelide ⇌ Cyanuric acid + Cyclopropylamine | cytosol | 3.5.4.- | 1590_._586_._peg_._619 | -
biuret amidohydrolase | H2O + Biuret ⇌ NH3 + Allophanate | cytosol | 3.5.1.84 | 1590_._586_._peg_._1236 or 1590_._586_._peg_._642 | -

Genes: 1590_._586_._peg_._619, 1590_._586_._peg_._1236, 1590_._586_._peg_._642